One subsystem of Achromobacter xylosoxidans GCA_039674625.1 (cristalzucsd/Achromobacter_xylosoxidans), a genome-scale metabolic model of Achromobacter xylosoxidans: 260 reactions and 219 genes (part 1 of 2).
The model file names no subsystems; reactions are grouped by the subsystem or pathway that their identifiers have in BiGG, VMH, KEGG or MetaCyc, so a group may be only a fragment of its pathway.

1. Sucrose transport via PEP:Pyr  (periplasm)
   Phosphoenolpyruvate [cytoplasm] + Sucrose [periplasm] → Pyruvate [cytoplasm] + Sucrose 6-phosphate [cytoplasm]
   Genes: G_MEN5396692__46__1

2. Pyruvate reversible transport via proton symport (periplasm)
   Pyruvate [periplasm] + H+ [periplasm] ⇌ H+ [cytoplasm] + Pyruvate [cytoplasm]

3. Taurine transport via ABC system (periplasm), EC 3.6.3.36
   ATP [cytoplasm] + H2O [cytoplasm] + Taurine [periplasm] → H+ [cytoplasm] + ADP [cytoplasm] + Phosphate [cytoplasm] + Taurine [cytoplasm]
   Genes: G_MEN5400933__46__1 or G_MEN5400935__46__1 or G_MEN5399754__46__1 or G_MEN5396815__46__1 or G_MEN5396814__46__1

4. 2-oxoglutarate reversible transport via symport (periplasm)
   H+ [periplasm] + 2-Oxoglutarate [periplasm] ⇌ 2-Oxoglutarate [cytoplasm] + H+ [cytoplasm]
   Genes: G_MEN5396990__46__1 or G_MEN5396990__46__1 or G_MEN5396150__46__1

5. Trehalose transport via PEP:Pyr PTS (periplasm), EC 2.7.1.69
   Phosphoenolpyruvate [cytoplasm] + Trehalose [periplasm] → Alpha,alpha'-Trehalose 6-phosphate [cytoplasm] + Pyruvate [cytoplasm]
   Genes: G_MEN5397453__46__1

6. L-valine transport via ABC system (periplasm)
   L-Valine [periplasm] + ATP [cytoplasm] + H2O [cytoplasm] → H+ [cytoplasm] + ADP [cytoplasm] + Phosphate [cytoplasm] + L-Valine [cytoplasm]
   Genes: (G_MEN5396429__46__1 or G_MEN5397286__46__1 or G_MEN5397286__46__1 or G_MEN5397361__46__1 or G_MEN5397070__46__1 or G_MEN5398249__46__1 or G_MEN5398214__46__1) and (G_MEN5397287__46__1 or G_MEN5397362__46__1 or G_MEN5397069__46__1 or G_MEN5400014__46__1 or G_MEN5398250__46__1 or G_MEN5398215__46__1) and (G_MEN5397288__46__1 or G_MEN5397068__46__1 or G_MEN5398251__46__1) and (G_MEN5397289__46__1 or G_MEN5397067__46__1 or G_MEN5398252__46__1) and (G_MEN5397290__46__1 or G_MEN5397302__46__1)

7. Acetoacetate transport via proton symport  (periplasm)
   H+ [periplasm] + Acetoacetate [periplasm] ⇌ H+ [cytoplasm] + Acetoacetate [cytoplasm]
   Genes: G_MEN5398232__46__1

8. N-acetyl-D-mannosamine transport via PTS  (periplasm)
   Phosphoenolpyruvate [cytoplasm] + N-Acetyl-D-mannosamine [periplasm] → N-Acetyl-D-mannosamine 6-phosphate [cytoplasm] + Pyruvate [cytoplasm]

9. Adenine transport via proton symport (reversible) (periplasm)
   H+ [periplasm] + Adenine [periplasm] ⇌ H+ [cytoplasm] + Adenine [cytoplasm]
   Genes: G_MEN5399436__46__1 or G_MEN5397403__46__1 or G_MEN5397403__46__1

10. CO2 transporter via diffusion (periplasm)
   CO2 [periplasm] ⇌ CO2 [cytoplasm]
   Genes: none (spontaneous)

11. L-alanine transport via ABC system (periplasm)
   ATP [cytoplasm] + H2O [cytoplasm] + L-Alanine [periplasm] → H+ [cytoplasm] + ADP [cytoplasm] + Phosphate [cytoplasm] + L-Alanine [cytoplasm]
   Genes: (G_MEN5396429__46__1 or G_MEN5397286__46__1 or G_MEN5397286__46__1 or G_MEN5397361__46__1 or G_MEN5397070__46__1 or G_MEN5398249__46__1 or G_MEN5398214__46__1) and (G_MEN5397287__46__1 or G_MEN5397362__46__1 or G_MEN5397069__46__1 or G_MEN5400014__46__1 or G_MEN5398250__46__1 or G_MEN5398215__46__1) and (G_MEN5397288__46__1 or G_MEN5397068__46__1 or G_MEN5398251__46__1) and (G_MEN5397289__46__1 or G_MEN5397067__46__1 or G_MEN5398252__46__1) and (G_MEN5397290__46__1 or G_MEN5397302__46__1)

12. Nicotinic acid uptake (periplasm)
   Nicotinate [periplasm] → Nicotinate [cytoplasm]

13. Cytosine transport in via proton symport (periplasm)
   H+ [periplasm] + Cytosine [periplasm] → H+ [cytoplasm] + Cytosine [cytoplasm]

14. Acetaldehyde reversible transport (periplasm)
   Acetaldehyde [periplasm] ⇌ Acetaldehyde [cytoplasm]
   Genes: none (spontaneous)

15. Butanesulfonate transport via ABC system (periplasm)
   ATP [cytoplasm] + Butanesulfonate [periplasm] + H2O [cytoplasm] → H+ [cytoplasm] + ADP [cytoplasm] + Phosphate [cytoplasm] + Butanesulfonate [cytoplasm]
   Genes: (G_MEN5399366__46__1 and G_MEN5399371__46__1 and G_MEN5399373__46__1) or (G_MEN5400933__46__1 and G_MEN5400935__46__1 and (G_MEN5400934__46__1 or G_MEN5400934__46__1))

16. Butyrate transport via proton symport, reversible (periplasm)
   H+ [periplasm] + Butyrate (n-C4:0) [periplasm] ⇌ H+ [cytoplasm] + Butyrate (n-C4:0) [cytoplasm]
   Genes: G_MEN5398232__46__1

17. Phenylacetaldehyde reversible transport via proton symport (periplasm)
   H+ [periplasm] + Phenylacetaldehyde [periplasm] ⇌ H+ [cytoplasm] + Phenylacetaldehyde [cytoplasm]

18. Isethionate transport via ABC system (periplasm)
   Isethionic acid [periplasm] + ATP [cytoplasm] + H2O [cytoplasm] → H+ [cytoplasm] + ADP [cytoplasm] + Phosphate [cytoplasm] + Isethionic acid [cytoplasm]
   Genes: (G_MEN5400933__46__1 and G_MEN5400935__46__1 and (G_MEN5400934__46__1 or G_MEN5400934__46__1)) or (G_MEN5399366__46__1 and G_MEN5399371__46__1 and G_MEN5399373__46__1) or G_MEN5396815__46__1

19. Na+/myo-inositol symporter (periplasm)
   Sodium [periplasm] + Myo-Inositol [periplasm] → Myo-Inositol [cytoplasm] + Sodium [cytoplasm]

20. Formaldehyde transport via diffusion (periplasm)
   Formaldehyde [periplasm] ⇌ Formaldehyde [cytoplasm]
   Genes: none (spontaneous)

21. L-lactate reversible transport via proton symport (periplasm)
   H+ [periplasm] + L-Lactate [periplasm] ⇌ H+ [cytoplasm] + L-Lactate [cytoplasm]

22. Malate transport via proton symport (3 H) (periplasm)
   3 H+ [periplasm] + L-Malate [periplasm] → 3 H+ [cytoplasm] + L-Malate [cytoplasm]
   Genes: G_MEN5399864__46__1 or G_MEN5396177__46__1 or G_MEN5399832__46__1 or G_MEN5400508__46__1 or G_MEN5400914__46__1

23. Succinate:malate antiporter (periplasm)
   L-Malate [periplasm] + Succinate [cytoplasm] ⇌ Succinate [periplasm] + L-Malate [cytoplasm]

24. Succinate transport via proton symport (2 H) (periplasm)
   2 H+ [periplasm] + Succinate [periplasm] → 2 H+ [cytoplasm] + Succinate [cytoplasm]
   Genes: G_MEN5401384__46__1 or G_MEN5400739__46__1

25. Succinate:fumarate antiporter (periplasm)
   Fumarate [periplasm] + Succinate [cytoplasm] ⇌ Succinate [periplasm] + Fumarate [cytoplasm]

26. Fumarate transport via diffusion in (periplasm)
   Fumarate [periplasm] ⇌ Fumarate [cytoplasm]
   Genes: G_MEN5400013__46__1

27. Succinate transport via diffusion in (periplasm)
   Succinate [periplasm] ⇌ Succinate [cytoplasm]
   Genes: G_MEN5400013__46__1

28. Citrate transport via succinate antiport (periplasm)
   Citrate [periplasm] + Succinate [cytoplasm] → Succinate [periplasm] + Citrate [cytoplasm]
   Genes: G_MEN5396234__46__1

29. Tartrate/succinate antiporter (periplasm)
   L-tartrate [periplasm] + Succinate [cytoplasm] ⇌ L-tartrate [cytoplasm] + Succinate [periplasm]
   Genes: G_MEN5396234__46__1

30. NMN permease (periplasm)
   NMN [periplasm] → NMN [cytoplasm]
   Genes: G_MEN5401149__46__1 or G_MEN5396535__46__1

31. Pantothenate sodium symporter (periplasm)
   (R)-Pantothenate [periplasm] + Sodium [periplasm] → (R)-Pantothenate [cytoplasm] + Sodium [cytoplasm]

32. D-methionine transport via ABC system (periplasm)
   ATP [cytoplasm] + H2O [cytoplasm] + D-Methionine [periplasm] → H+ [cytoplasm] + D-Methionine [cytoplasm] + ADP [cytoplasm] + Phosphate [cytoplasm]
   Genes: ((G_MEN5399375__46__1 or G_MEN5399367__46__1 or G_MEN5398472__46__1 or G_MEN5397270__46__1 or G_MEN5399691__46__1 or G_MEN5398194__46__1 or G_MEN5396238__46__1) and (G_MEN5399369__46__1 or G_MEN5398470__46__1 or G_MEN5398470__46__1)) or G_MEN5399368__46__1 or G_MEN5398471__46__1 or G_MEN5399689__46__1

33. L-isoleucine transport via ABC system (periplasm)
   ATP [cytoplasm] + L-Isoleucine [periplasm] + H2O [cytoplasm] → H+ [cytoplasm] + ADP [cytoplasm] + Phosphate [cytoplasm] + L-Isoleucine [cytoplasm]
   Genes: (G_MEN5396429__46__1 or G_MEN5397286__46__1 or G_MEN5397286__46__1 or G_MEN5397361__46__1 or G_MEN5397070__46__1 or G_MEN5398249__46__1 or G_MEN5398214__46__1) and (G_MEN5397287__46__1 or G_MEN5397362__46__1 or G_MEN5397069__46__1 or G_MEN5400014__46__1 or G_MEN5398250__46__1 or G_MEN5398215__46__1) and (G_MEN5397288__46__1 or G_MEN5397068__46__1 or G_MEN5398251__46__1) and (G_MEN5397289__46__1 or G_MEN5397067__46__1 or G_MEN5398252__46__1) and (G_MEN5397290__46__1 or G_MEN5397302__46__1)

34. Putrescine transport via ABC system (periplasm), EC 3.6.3.31
   Putrescine [periplasm] + ATP [cytoplasm] + H2O [cytoplasm] → H+ [cytoplasm] + ADP [cytoplasm] + Phosphate [cytoplasm] + Putrescine [cytoplasm]
   Genes: (G_MEN5400826__46__1 and G_MEN5400825__46__1 and G_MEN5400827__46__1 and G_MEN5400824__46__1) or (G_MEN5401368__46__1 and (G_MEN5401367__46__1 or G_MEN5397378__46__1) and G_MEN5401365__46__1 and G_MEN5401366__46__1)

35. Putrescine/ornithine antiporter (periplasm)
   Putrescine [periplasm] + Ornithine [cytoplasm] ⇌ Ornithine [periplasm] + Putrescine [cytoplasm]
   Genes: G_MEN5398564__46__1

36. Ornithine transport via ABC system (periplasm), EC 3.6.3.21
   ATP [cytoplasm] + Ornithine [periplasm] + H2O [cytoplasm] → H+ [cytoplasm] + ADP [cytoplasm] + Phosphate [cytoplasm] + Ornithine [cytoplasm]
   Genes: G_MEN5397086__46__1 and G_MEN5398022__46__1 and G_MEN5398021__46__1

37. Crotonobetaine transport via ABC system (periplasm)
   Crotonobetaine [periplasm] + ATP [cytoplasm] + H2O [cytoplasm] → H+ [cytoplasm] + Crotonobetaine [cytoplasm] + ADP [cytoplasm] + Phosphate [cytoplasm]
   Genes: (G_MEN5400021__46__1 or G_MEN5398726__46__1) and G_MEN5400023__46__1

38. Glycerol transport via channel (periplasm)
   Glycerol [cytoplasm] ⇌ Glycerol [periplasm]

39. H2O transport via diffusion (periplasm)
   H2O [periplasm] ⇌ H2O [cytoplasm]
   Genes: G_MEN5397144__46__1

40. Na+/glutamate symport (periplasm)
   Sodium [periplasm] + L-Glutamate [periplasm] → L-Glutamate [cytoplasm] + Sodium [cytoplasm]
   Genes: G_MEN5398367__46__1

41. 4-aminobutyrate/glutamate antiport (periplasm)
   4-Aminobutanoate [cytoplasm] + L-Glutamate [periplasm] ⇌ 4-Aminobutanoate [periplasm] + L-Glutamate [cytoplasm]
   Genes: G_MEN5398016__46__1

42. 4-aminobutyrate transport in via proton symport (periplasm)
   H+ [periplasm] + 4-Aminobutanoate [periplasm] → H+ [cytoplasm] + 4-Aminobutanoate [cytoplasm]
   Genes: G_MEN5399101__46__1

43. L-glutamate transport via proton symport, reversible (periplasm)
   H+ [periplasm] + L-Glutamate [periplasm] ⇌ H+ [cytoplasm] + L-Glutamate [cytoplasm]
   Genes: G_MEN5401384__46__1

44. Glyceraldehyde facilitated diffusion (periplasm)
   D-Glyceraldehyde [periplasm] ⇌ D-Glyceraldehyde [cytoplasm]
   Genes: G_MEN5397144__46__1

45. D-galacturonate transport via proton symport, reversible (periplasm)
   H+ [periplasm] + D-Galacturonate [periplasm] ⇌ H+ [cytoplasm] + D-Galacturonate [cytoplasm]
   Genes: G_MEN5399446__46__1 or G_MEN5397837__46__1

46. Urea transport via facilitate diffusion (periplasm)
   Urea [periplasm] ⇌ Urea [cytoplasm]
   Genes: G_MEN5400941__46__1

47. Xanthine transport in via proton symport (periplasm)
   H+ [periplasm] + Xanthine [periplasm] → H+ [cytoplasm] + Xanthine [cytoplasm]
   Genes: G_MEN5399436__46__1

48. Glycolate transport via proton symport, reversible (periplasm)
   H+ [periplasm] + Glycolate [periplasm] ⇌ H+ [cytoplasm] + Glycolate [cytoplasm]

49. Guanine transport in via proton symport (periplasm)
   H+ [periplasm] + Guanine [periplasm] → H+ [cytoplasm] + Guanine [cytoplasm]
   Genes: G_MEN5399436__46__1

50. Guanine transport via diffusion (periplasm)
   Guanine [periplasm] ⇌ Guanine [cytoplasm]
   Genes: G_MEN5397403__46__1

51. H2s transport (periplasm)
   Hydrogen sulfide [cytoplasm] → Hydrogen sulfide [periplasm]
   Genes: none (spontaneous)

52. L-homoserineserine efflux via proton symport
   H+ [periplasm] + L-Homoserine [cytoplasm] → H+ [cytoplasm] + L-Homoserine [periplasm]
   Genes: G_MEN5398184__46__1 or G_MEN5398187__46__1 or G_MEN5401191__46__1 or G_MEN5401557__46__1 or G_MEN5401507__46__1 or G_MEN5398386__46__1 or G_MEN5401642__46__1 or G_MEN5399732__46__1 or G_MEN5399581__46__1 or G_MEN5398187__46__1 or G_MEN5396290__46__1 or G_MEN5396290__46__1

53. Phosphatidylglycerol transport via ABC system (n-C16:1, periplasm)
   Phosphatidylglycerol (dihexadec-9-enoyl, n-C16:1) [cytoplasm] + ATP [cytoplasm] + H2O [cytoplasm] → H+ [cytoplasm] + ADP [cytoplasm] + Phosphate [cytoplasm] + Phosphatidylglycerol (dihexadec-9-enoyl, n-C16:1) [periplasm]
   Genes: G_MEN5400798__46__1

54. Phosphatidylglycerophosphate transport via ABC system (n-C12:0, periplasm)
   ATP [cytoplasm] + H2O [cytoplasm] + Phosphatidylglycerophosphate (didodecanoyl, n-C12:0) [cytoplasm] → H+ [cytoplasm] + ADP [cytoplasm] + Phosphate [cytoplasm] + Phosphatidylglycerophosphate (didodecanoyl, n-C12:0) [periplasm]
   Genes: G_MEN5400798__46__1

55. Phosphatidylglycerophosphate transport via ABC system (n-C16:1, periplasm)
   ATP [cytoplasm] + Phosphatidylglycerophosphate (dihexadec-9-enoyl, n-C16:1) [cytoplasm] + H2O [cytoplasm] → H+ [cytoplasm] + ADP [cytoplasm] + Phosphate [cytoplasm] + Phosphatidylglycerophosphate (dihexadec-9-enoyl, n-C16:1) [periplasm]
   Genes: G_MEN5400798__46__1

56. Phosphatidylglycerophosphate transport via ABC system (n-C18:1, periplasm)
   ATP [cytoplasm] + H2O [cytoplasm] + Phosphatidylglycerophosphate (dioctadec-11-enoyl, n-C18:1) [cytoplasm] → H+ [cytoplasm] + ADP [cytoplasm] + Phosphate [cytoplasm] + Phosphatidylglycerophosphate (dioctadec-11-enoyl, n-C18:1) [periplasm]
   Genes: G_MEN5400798__46__1

57. Phosphatidate transport via ABC system (n-C12:0, periplasm)
   ATP [cytoplasm] + H2O [cytoplasm] + 1,2-didodecanoyl-sn-glycerol 3-phosphate [cytoplasm] → H+ [cytoplasm] + ADP [cytoplasm] + Phosphate [cytoplasm] + 1,2-didodecanoyl-sn-glycerol 3-phosphate [periplasm]
   Genes: G_MEN5400798__46__1

58. Phosphatidate transport via ABC system (n-C16:0, periplasm)
   1,2-dihexadecanoyl-sn-glycerol 3-phosphate [cytoplasm] + ATP [cytoplasm] + H2O [cytoplasm] → H+ [cytoplasm] + ADP [cytoplasm] + Phosphate [cytoplasm] + 1,2-dihexadecanoyl-sn-glycerol 3-phosphate [periplasm]
   Genes: G_MEN5400798__46__1

59. Hexanoate transport via proton symport, reversible (periplasm)
   H+ [periplasm] + Hexanoate (n-C6:0) [periplasm] ⇌ H+ [cytoplasm] + Hexanoate (n-C6:0) [cytoplasm]
   Genes: G_MEN5398232__46__1

60. Sn-glycerol-3-phosphoethanolamine transport via ABC system (periplasm)
   Sn-Glycero-3-phosphoethanolamine [periplasm] + ATP [cytoplasm] + H2O [cytoplasm] → H+ [cytoplasm] + ADP [cytoplasm] + Phosphate [cytoplasm] + Sn-Glycero-3-phosphoethanolamine [cytoplasm]
   Genes: (G_MEN5401490__46__1 or G_MEN5397294__46__1) and (G_MEN5401491__46__1 or G_MEN5397297__46__1) and G_MEN5397296__46__1 and G_MEN5397295__46__1

61. Sn-glycerol-3-phosphocholine transport via ABC system (periplasm)
   ATP [cytoplasm] + Sn-Glycero-3-phosphocholine [periplasm] + H2O [cytoplasm] → H+ [cytoplasm] + Sn-Glycero-3-phosphocholine [cytoplasm] + ADP [cytoplasm] + Phosphate [cytoplasm]
   Genes: (G_MEN5401490__46__1 or G_MEN5397294__46__1) and (G_MEN5401491__46__1 or G_MEN5397297__46__1) and G_MEN5397296__46__1 and G_MEN5397295__46__1

62. Phosphatidate transport via ABC system (n-C18:1, periplasm)
   1,2-dioctadec-11-enoyl-sn-glycerol 3-phosphate [cytoplasm] + ATP [cytoplasm] + H2O [cytoplasm] → H+ [cytoplasm] + ADP [cytoplasm] + Phosphate [cytoplasm] + 1,2-dioctadec-11-enoyl-sn-glycerol 3-phosphate [periplasm]
   Genes: G_MEN5400798__46__1

63. Phosphatidylglycerol transport via ABC system (n-C16:0, periplasm)
   ATP [cytoplasm] + Phosphatidylglycerol (dihexadecanoyl, n-C16:0) [cytoplasm] + H2O [cytoplasm] → H+ [cytoplasm] + ADP [cytoplasm] + Phosphate [cytoplasm] + Phosphatidylglycerol (dihexadecanoyl, n-C16:0) [periplasm]
   Genes: G_MEN5400798__46__1

64. Phosphatidylglycerophosphate transport via ABC system (n-C14:0, periplasm)
   ATP [cytoplasm] + Phosphatidylglycerophosphate (ditetradecanoyl, n-C14:0) [cytoplasm] + H2O [cytoplasm] → H+ [cytoplasm] + ADP [cytoplasm] + Phosphate [cytoplasm] + Phosphatidylglycerophosphate (ditetradecanoyl, n-C14:0) [periplasm]
   Genes: G_MEN5400798__46__1

65. Hydrogen transport diffusion (periplasm)
   Hydrogen [periplasm] ⇌ Hydrogen [cytoplasm]
   Genes: none (spontaneous)

66. KDO(2)-lipid IV A transport via ABC system (periplasm)
   ATP [cytoplasm] + H2O [cytoplasm] + KDO(2)-lipid IV(A) [cytoplasm] → H+ [cytoplasm] + ADP [cytoplasm] + Phosphate [cytoplasm] + KDO(2)-lipid IV(A) [periplasm]
   Genes: G_MEN5400798__46__1

67. Phosphatidylethanolamine transport via ABC system (n-C14:1, periplasm)
   ATP [cytoplasm] + Phosphatidylethanolamine (ditetradec-7-enoyl, n-C14:1) [cytoplasm] + H2O [cytoplasm] → H+ [cytoplasm] + ADP [cytoplasm] + Phosphate [cytoplasm] + Phosphatidylethanolamine (ditetradec-7-enoyl, n-C14:1) [periplasm]
   Genes: G_MEN5400798__46__1

68. Phosphatidylethanolamine transport via ABC system (n-C16:0, periplasm)
   ATP [cytoplasm] + Phosphatidylethanolamine (dihexadecanoyl, n-C16:0) [cytoplasm] + H2O [cytoplasm] → H+ [cytoplasm] + ADP [cytoplasm] + Phosphate [cytoplasm] + Phosphatidylethanolamine (dihexadecanoyl, n-C16:0) [periplasm]
   Genes: G_MEN5400798__46__1

69. Phosphatidylethanolamine transport via ABC system (n-C16:1, periplasm)
   ATP [cytoplasm] + H2O [cytoplasm] + Phosphatidylethanolamine (dihexadec-9enoyl, n-C16:1) [cytoplasm] → H+ [cytoplasm] + ADP [cytoplasm] + Phosphate [cytoplasm] + Phosphatidylethanolamine (dihexadec-9enoyl, n-C16:1) [periplasm]
   Genes: G_MEN5400798__46__1

70. Phosphatidylglycerol transport via ABC system (n-C14:0, periplasm)
   ATP [cytoplasm] + H2O [cytoplasm] + Phosphatidylglycerol (ditetradecanoyl, n-C14:0) [cytoplasm] → H+ [cytoplasm] + ADP [cytoplasm] + Phosphate [cytoplasm] + Phosphatidylglycerol (ditetradecanoyl, n-C14:0) [periplasm]
   Genes: G_MEN5400798__46__1

71. Phosphatidylglycerol transport via ABC system (n-C14:1, periplasm)
   ATP [cytoplasm] + H2O [cytoplasm] + Phosphatidylglycerol (ditetradec-7-enoyl, n-C14:1) [cytoplasm] → H+ [cytoplasm] + Phosphatidylglycerol (ditetradec-7-enoyl, n-C14:1) [periplasm] + ADP [cytoplasm] + Phosphate [cytoplasm]
   Genes: G_MEN5400798__46__1

72. Phosphatidylglycerol transport via ABC system (n-C18:0, periplasm)
   ATP [cytoplasm] + Phosphatidylglycerol (dioctadecanoyl, n-C18:0) [cytoplasm] + H2O [cytoplasm] → H+ [cytoplasm] + ADP [cytoplasm] + Phosphate [cytoplasm] + Phosphatidylglycerol (dioctadecanoyl, n-C18:0) [periplasm]
   Genes: G_MEN5400798__46__1

73. Phosphatidylglycerol transport via ABC system (n-C18:1, periplasm)
   ATP [cytoplasm] + H2O [cytoplasm] + Phosphatidylglycerol (dioctadec-11-enoyl, n-C18:1) [cytoplasm] → H+ [cytoplasm] + ADP [cytoplasm] + Phosphate [cytoplasm] + Phosphatidylglycerol (dioctadec-11-enoyl, n-C18:1) [periplasm]
   Genes: G_MEN5400798__46__1

74. Phosphatidylglycerophosphate transport via ABC system (n-C14:1, periplasm)
   Phosphatidylglycerophosphate (ditetradec-7-enoyl, n-C14:1) [cytoplasm] + ATP [cytoplasm] + H2O [cytoplasm] → H+ [cytoplasm] + ADP [cytoplasm] + Phosphate [cytoplasm] + Phosphatidylglycerophosphate (ditetradec-7-enoyl, n-C14:1) [periplasm]
   Genes: G_MEN5400798__46__1

75. Phosphatidylglycerophosphate transport via ABC system (n-C16:0, periplasm)
   ATP [cytoplasm] + Phosphatidylglycerophosphate (dihexadecanoyl, n-C16:0) [cytoplasm] + H2O [cytoplasm] → H+ [cytoplasm] + Phosphatidylglycerophosphate (dihexadecanoyl, n-C16:0) [periplasm] + ADP [cytoplasm] + Phosphate [cytoplasm]
   Genes: G_MEN5400798__46__1

76. Phosphatidylglycerophosphate transport via ABC system (n-C18:0, periplasm)
   ATP [cytoplasm] + H2O [cytoplasm] + Phosphatidylglycerophosphate (dioctadecanoyl, n-C18:0) [cytoplasm] → H+ [cytoplasm] + ADP [cytoplasm] + Phosphate [cytoplasm] + Phosphatidylglycerophosphate (dioctadecanoyl, n-C18:0) [periplasm]
   Genes: G_MEN5397792__46__1

77. Phosphatidate transport via ABC system (n-C14:0, periplasm)
   1,2-ditetradecanoyl-sn-glycerol 3-phosphate [cytoplasm] + ATP [cytoplasm] + H2O [cytoplasm] → H+ [cytoplasm] + ADP [cytoplasm] + Phosphate [cytoplasm] + 1,2-ditetradecanoyl-sn-glycerol 3-phosphate [periplasm]
   Genes: G_MEN5400798__46__1

78. Phosphatidylglycerol transport via ABC system (n-C12:0, periplasm)
   Phosphatidylglycerol (didodecanoyl, n-C12:0) [cytoplasm] + ATP [cytoplasm] + H2O [cytoplasm] → H+ [cytoplasm] + ADP [cytoplasm] + Phosphate [cytoplasm] + Phosphatidylglycerol (didodecanoyl, n-C12:0) [periplasm]
   Genes: G_MEN5400798__46__1

79. Phosphatidylethanolamine transport via ABC system (n-C14:0, periplasm)
   ATP [cytoplasm] + H2O [cytoplasm] + Phosphatidylethanolamine (ditetradecanoyl, n-C14:0) [cytoplasm] → H+ [cytoplasm] + Phosphatidylethanolamine (ditetradecanoyl, n-C14:0) [periplasm] + ADP [cytoplasm] + Phosphate [cytoplasm]
   Genes: G_MEN5400798__46__1

80. Phosphatidate transport via ABC system (n-C14:1, periplasm)
   1,2-ditetradec-7-enoyl-sn-glycerol 3-phosphate [cytoplasm] + ATP [cytoplasm] + H2O [cytoplasm] → H+ [cytoplasm] + ADP [cytoplasm] + Phosphate [cytoplasm] + 1,2-ditetradec-7-enoyl-sn-glycerol 3-phosphate [periplasm]
   Genes: G_MEN5400798__46__1

81. Phosphatidate transport via ABC system (n-C16:1, periplasm)
   ATP [cytoplasm] + 1,2-dihexadec-9-enoyl-sn-glycerol 3-phosphate [cytoplasm] + H2O [cytoplasm] → H+ [cytoplasm] + ADP [cytoplasm] + Phosphate [cytoplasm] + 1,2-dihexadec-9-enoyl-sn-glycerol 3-phosphate [periplasm]
   Genes: G_MEN5400798__46__1

82. Phosphatidate transport via ABC system (n-C18:0, periplasm)
   ATP [cytoplasm] + H2O [cytoplasm] + 1,2-dioctadecanoyl-sn-glycerol 3-phosphate [cytoplasm] → H+ [cytoplasm] + ADP [cytoplasm] + Phosphate [cytoplasm] + 1,2-dioctadecanoyl-sn-glycerol 3-phosphate [periplasm]
   Genes: G_MEN5400798__46__1

83. Phosphatidylethanolamine transport via ABC system (n-C12:0, periplasm)
   ATP [cytoplasm] + Phosphatidylethanolamine (didodecanoyl, n-C12:0) [cytoplasm] + H2O [cytoplasm] → H+ [cytoplasm] + Phosphatidylethanolamine (didodecanoyl, n-C12:0) [periplasm] + ADP [cytoplasm] + Phosphate [cytoplasm]
   Genes: G_MEN5400798__46__1

84. Phosphatidylethanolamine transport via ABC system (n-C18:0, periplasm)
   ATP [cytoplasm] + H2O [cytoplasm] + Phosphatidylethanolamine (dioctadecanoyl, n-C18:0) [cytoplasm] → H+ [cytoplasm] + ADP [cytoplasm] + Phosphate [cytoplasm] + Phosphatidylethanolamine (dioctadecanoyl, n-C18:0) [periplasm]
   Genes: G_MEN5400798__46__1

85. Phosphatidylethanolamine transport via ABC system (n-C18:1, periplasm)
   ATP [cytoplasm] + Phosphatidylethanolamine (dioctadec-11-enoyl, n-C18:1) [cytoplasm] + H2O [cytoplasm] → H+ [cytoplasm] + ADP [cytoplasm] + Phosphate [cytoplasm] + Phosphatidylethanolamine (dioctadec-11-enoyl, n-C18:1) [periplasm]
   Genes: G_MEN5400798__46__1

86. Thiol:disulfide reductase (DsbG)
   Fused thiol:disulfide interchange protein (reduced) [cytoplasm] + Periplasmic disulfide isomerase/thiol-disulphide oxidase (oxidized) [periplasm] → Fused thiol:disulfide interchange protein (oxidized) [cytoplasm] + Periplasmic disulfide isomerase/thiol-disulphide oxidase (reduced) [periplasm]
   Genes: G_MEN5397724__46__1 or G_MEN5396029__46__1

87. L-alanine transport in via sodium symport (periplasm)
   Sodium [periplasm] + L-Alanine [periplasm] → L-Alanine [cytoplasm] + Sodium [cytoplasm]

88. Methanol reversible transport via diffusion (periplasm)
   Methanol [periplasm] ⇌ Methanol [cytoplasm]
   Genes: none (spontaneous)

89. Ethanol reversible transport via diffusion (periplasm)
   Ethanol [periplasm] ⇌ Ethanol [cytoplasm]
   Genes: none (spontaneous)

90. Dimethyl sulfoxide transport via diffusion (periplasm)
   Dimethyl sulfoxide [periplasm] ⇌ Dimethyl sulfoxide [cytoplasm]
   Genes: none (spontaneous)

91. Pyridoxal import
   Pyridoxal [periplasm] → Pyridoxal [cytoplasm]

92. Na+/ 2,3-Dioxo-L-gulonate symport (periplasm)
   Sodium [periplasm] + 2,3-Dioxo-L-gulonate [periplasm] → 2,3-Dioxo-L-gulonate [cytoplasm] + Sodium [cytoplasm]
   Genes: G_MEN5399905__46__1 and G_MEN5399904__46__1

93. L-tryptophan transport out (periplasm)
   L-Tryptophan [cytoplasm] → L-Tryptophan [periplasm]
   Genes: G_MEN5396367__46__1

94. L-tyrosine transport out (periplasm)
   L-Tyrosine [cytoplasm] → L-Tyrosine [periplasm]
   Genes: G_MEN5396367__46__1

95. L-phenylalanine transport out (periplasm)
   L-Phenylalanine [cytoplasm] → L-Phenylalanine [periplasm]
   Genes: G_MEN5396367__46__1

96. Quinate transport (periplasm)
   Quinate [periplasm] ⇌ Quinate [cytoplasm]

97. Cystine efflux transport
   L Cystine [cytoplasm] → L Cystine [periplasm]
   Genes: G_MEN5398795__46__1

98. 4-hydroxybenzoate transport out via antiporter
   H+ [periplasm] + 4-Hydroxybenzoate [cytoplasm] → H+ [cytoplasm] + 4-Hydroxybenzoate [periplasm]
   Genes: G_MEN5400908__46__1

99. L-isoleucine reversible transport via proton symport (periplasm)
   H+ [periplasm] + L-Isoleucine [periplasm] → H+ [cytoplasm] + L-Isoleucine [cytoplasm]

100. 1-O-methyl-Beta-D-glucuronate transport via proton symport (periplasm)
   H+ [periplasm] + 1-O-methyl-Beta-D-glucuronate [periplasm] → 1-O-methyl-Beta-D-glucuronate [cytoplasm] + H+ [cytoplasm]

101. Copper transport out via permease (no H+)
   Cu+ [cytoplasm] → Cu+ [periplasm]
   Genes: G_MEN5398901__46__1 or G_MEN5401377__46__1 or G_MEN5400484__46__1 or G_MEN5401377__46__1 or G_MEN5401620__46__1 or G_MEN5399121__46__1 or G_MEN5399121__46__1

102. Uric acid transporter
   H+ [periplasm] + Urate [periplasm] → H+ [cytoplasm] + Urate [cytoplasm]
   Genes: G_MEN5400985__46__1 or G_MEN5399436__46__1

103. L-valine reversible transport via proton symport (periplasm)
   L-Valine [periplasm] + H+ [periplasm] → H+ [cytoplasm] + L-Valine [cytoplasm]

104. (S)-Propane-1,2-diol facilitated transport (periplasm)
   (S)-Propane-1,2-diol [periplasm] ⇌ (S)-Propane-1,2-diol [cytoplasm]

105. Fumarate transport via proton symport (3 H) (periplasm)
   Fumarate [periplasm] + 3 H+ [periplasm] → 3 H+ [cytoplasm] + Fumarate [cytoplasm]

106. Xanthosine transport via proton symport (periplasm)
   H+ [periplasm] + Xanthosine [periplasm] ⇌ H+ [cytoplasm] + Xanthosine [cytoplasm]
   Genes: G_MEN5395873__46__1

107. L-ascorbate transport via PEP:Pyr PTS (periplasm)
   Phosphoenolpyruvate [cytoplasm] + L-Ascorbate [periplasm] → L-ascorbate-6-phosphate [cytoplasm] + Pyruvate [cytoplasm]
   Genes: G_MEN5399929__46__1

108. 2-O-alpha-mannosyl-D-glycerate transport via PEP:Pyr PTS (periplasm)
   Phosphoenolpyruvate [cytoplasm] + 2(alpha-D-Mannosyl)-D-glycerate [periplasm] → 2(alpha-D-Mannosyl-6-phosphate)-D-glycerate [cytoplasm] + Pyruvate [cytoplasm]
   Genes: G_MEN5396251__46__1 and G_MEN5399929__46__1

109. Mannitol transport via PEP:Pyr PTS (periplasm)
   Phosphoenolpyruvate [cytoplasm] + D-Mannitol [periplasm] → D-Mannitol 1-phosphate [cytoplasm] + Pyruvate [cytoplasm]
   Genes: G_MEN5399929__46__1

110. D-glucose transport via PEP:Pyr PTS (periplasm)
   Phosphoenolpyruvate [cytoplasm] + D-Glucose [periplasm] → D-Glucose 6-phosphate [cytoplasm] + Pyruvate [cytoplasm]
   Genes: G_MEN5399929__46__1

111. N-acetylmuramate transport via PEP:Pyr PTS (periplasm)
   Phosphoenolpyruvate [cytoplasm] + N-Acetylmuramate [periplasm] → N-acetylmuramate 6-phosphate [cytoplasm] + Pyruvate [cytoplasm]
   Genes: G_MEN5399929__46__1

112. D-mannose transport via PEP:Pyr PTS (periplasm)
   D-Mannose [periplasm] + Phosphoenolpyruvate [cytoplasm] → D-Mannose 6-phosphate [cytoplasm] + Pyruvate [cytoplasm]
   Genes: G_MEN5399929__46__1

113. Maltose transport via PEP:Pyr PTS (periplasm)
   Maltose [periplasm] + Phosphoenolpyruvate [cytoplasm] → Maltose 6'-phosphate [cytoplasm] + Pyruvate [cytoplasm]
   Genes: G_MEN5399929__46__1

114. Fructose transport via PEP:Pyr PTS (f6p generating) (periplasm)
   Phosphoenolpyruvate [cytoplasm] + D-Fructose [periplasm] → D-Fructose 6-phosphate [cytoplasm] + Pyruvate [cytoplasm]
   Genes: G_MEN5399929__46__1

115. D-glucosamine transport via PEP:Pyr PTS (periplasm)
   Phosphoenolpyruvate [cytoplasm] + D-Glucosamine [periplasm] → D-Glucosamine 6-phosphate [cytoplasm] + Pyruvate [cytoplasm]
   Genes: G_MEN5399929__46__1

116. 2-Deoxy-D-glucose transport via PEP:Pyr PTS (periplasm)
   Phosphoenolpyruvate [cytoplasm] + 2 Deoxy D glucose [periplasm] → 2 Deoxy D glucose 6 phosphate [cytoplasm] + Pyruvate [cytoplasm]
   Genes: G_MEN5399929__46__1

117. Arbutin transport via PEP:Pyr PTS (periplasm)
   Phosphoenolpyruvate [cytoplasm] + Arbutin [periplasm] → Arbutin 6-phosphate [cytoplasm] + Pyruvate [cytoplasm]
   Genes: G_MEN5399929__46__1

118. 1,4-alpha-D-glucan transport via ABC system (periplasm)
   1,4-alpha-D-glucan [periplasm] + ATP [cytoplasm] + H2O [cytoplasm] → H+ [cytoplasm] + ADP [cytoplasm] + Phosphate [cytoplasm] + 1,4-alpha-D-glucan [cytoplasm]
   Genes: G_MEN5397297__46__1 and G_MEN5397295__46__1

119. Sn-Glycerol 3-phosphate transport via ABC system (periplasm), EC 3.6.3.20
   ATP [cytoplasm] + H2O [cytoplasm] + Glycerol 3-phosphate [periplasm] → H+ [cytoplasm] + Glycerol 3-phosphate [cytoplasm] + ADP [cytoplasm] + Phosphate [cytoplasm]
   Genes: G_MEN5397294__46__1 and G_MEN5397297__46__1 and G_MEN5397296__46__1 and G_MEN5397295__46__1

120. Sn-glycerol-3-phosphoglycerol transport via ABC system (periplasm)
   ATP [cytoplasm] + H2O [cytoplasm] + Glycerophosphoglycerol [periplasm] → Glycerophosphoglycerol [cytoplasm] + H+ [cytoplasm] + ADP [cytoplasm] + Phosphate [cytoplasm]
   Genes: G_MEN5397294__46__1 and G_MEN5397297__46__1 and G_MEN5397296__46__1 and G_MEN5397295__46__1

121. Sn-glycerol-3-phosphoethanolamine transport via ABC system (periplasm)
   ATP [cytoplasm] + H2O [cytoplasm] + Sn-Glycero-3-phospho-1-inositol [periplasm] → H+ [cytoplasm] + ADP [cytoplasm] + Phosphate [cytoplasm] + Sn-Glycero-3-phospho-1-inositol [cytoplasm]
   Genes: G_MEN5397294__46__1 and G_MEN5397297__46__1 and G_MEN5397296__46__1 and G_MEN5397295__46__1

122. Sn-glycerol-3-phosphoserine transport via ABC system (periplasm)
   ATP [cytoplasm] + H2O [cytoplasm] + Glycerophosphoserine [periplasm] → Glycerophosphoserine [cytoplasm] + H+ [cytoplasm] + ADP [cytoplasm] + Phosphate [cytoplasm]
   Genes: G_MEN5397294__46__1 and G_MEN5397297__46__1 and G_MEN5397296__46__1 and G_MEN5397295__46__1

123. Sn-Glycerol 2-phosphate transport via ABC system (periplasm)
   ATP [cytoplasm] + Glycerol 2-phosphate [periplasm] + H2O [cytoplasm] → H+ [cytoplasm] + ADP [cytoplasm] + Phosphate [cytoplasm] + Glycerol 2-phosphate [cytoplasm]
   Genes: G_MEN5397294__46__1 and G_MEN5397297__46__1 and G_MEN5397296__46__1 and G_MEN5397295__46__1

124. Methylpshophonic acid abc transporter
   Methylphosphonic acid [periplasm] + ATP [cytoplasm] + H2O [cytoplasm] → H+ [cytoplasm] + Methylphosphonic acid [cytoplasm] + ADP [cytoplasm] + Phosphate [cytoplasm]
   Genes: G_MEN5400722__46__1 and G_MEN5401108__46__1 and (G_MEN5401109__46__1 or G_MEN5401109__46__1)

125. F- efflux transport
   Fluoride [cytoplasm] → Fluoride [periplasm]
   Genes: G_MEN5399885__46__1

126. L-aspartate transport via ABC system (periplasm), EC 3.6.3.21
   ATP [cytoplasm] + L-Aspartate [periplasm] + H2O [cytoplasm] → H+ [cytoplasm] + L-Aspartate [cytoplasm] + ADP [cytoplasm] + Phosphate [cytoplasm]
   Genes: (G_MEN5395906__46__1 or G_MEN5400142__46__1 or G_MEN5400347__46__1) and (G_MEN5395908__46__1 or G_MEN5400144__46__1 or G_MEN5396708__46__1 or G_MEN5400753__46__1 or G_MEN5399428__46__1 or G_MEN5396276__46__1) and (G_MEN5395907__46__1 or G_MEN5400143__46__1 or G_MEN5401631__46__1 or G_MEN5396832__46__1) and G_MEN5395905__46__1

127. L-aspartate uptake via facillitated diffusion
   L-Aspartate [periplasm] ⇌ L-Aspartate [cytoplasm]
   Genes: G_MEN5400013__46__1

128. L-glutamate transport via ABC system (periplasm), EC 3.6.3.21
   ATP [cytoplasm] + H2O [cytoplasm] + L-Glutamate [periplasm] → H+ [cytoplasm] + ADP [cytoplasm] + Phosphate [cytoplasm] + L-Glutamate [cytoplasm]
   Genes: G_MEN5395906__46__1 and G_MEN5395908__46__1 and G_MEN5395907__46__1 and G_MEN5395905__46__1

129. L-histidine transport via ABC system (periplasm), EC 3.6.3.21
   L-Histidine [periplasm] + ATP [cytoplasm] + H2O [cytoplasm] → H+ [cytoplasm] + ADP [cytoplasm] + Phosphate [cytoplasm] + L-Histidine [cytoplasm]
   Genes: (G_MEN5397086__46__1 and G_MEN5398022__46__1) or G_MEN5398021__46__1 or G_MEN5398023__46__1

Subsystem: Transport, Inner Membrane